One subsystem of Penicillium nalgiovense (RamanLab/Metabolic-Modelling-of-the-ISS-Microbiome), a genome-scale metabolic model of Penicillium nalgiovense: 4 reactions and 10 genes.
The model file names no subsystems; reactions are grouped by the subsystem or pathway that their identifiers have in BiGG, VMH, KEGG or MetaCyc, so a group may be only a fragment of its pathway.

1. 3-hydroxyacyl-CoA dehydrogenase
   3-hydroxydecanoyl-CoA + NAD → 3-Oxodecanoyl-CoA + NADH  (compartment x0)
   Genes: PENNAL_c0030G02697

2. 3-hydroxyacyl-CoA dehydrogenase
   3-hydroxydecanoyl-CoA + NAD → 3-Oxodecanoyl-CoA + NADH  (m0)
   Genes: PENNAL_c0098G11371 and PENNAL_c0098G05737 and PENNAL_c0004G07644 and PENNAL_c0046G01137

3. 3-hydroxyacyl-CoA dehydrogenase
   3-hydroxybutyryl-CoA + NAD ⇌ Acetoacetyl-CoA + NADH  (m0)
   Genes: PENNAL_c0098G11371 and PENNAL_c0098G05737 and PENNAL_c0004G07644 and PENNAL_c0046G01137

4. acyl-CoA dehydrogenase (octadecanoyl-CoA), EC 1.3.99.3
   strcoa + FAD → (2E)-Octadecenoyl-CoA + FADH2  (m0)
   Genes: PENNAL_c0099G02141 and PENNAL_c0059G04117 and PENNAL_c0014G01223 and PENNAL_c0042G05261 and PENNAL_c0017G01662

Genes: PENNAL_c0030G02697, PENNAL_c0098G11371, PENNAL_c0098G05737, PENNAL_c0004G07644, PENNAL_c0046G01137, PENNAL_c0099G02141, PENNAL_c0059G04117, PENNAL_c0014G01223, PENNAL_c0042G05261, PENNAL_c0017G01662

Subsystem: Membrane Lipid Metabolism